One subsystem of Path2Models BMID000000142321, a genome-scale metabolic model of Enterobacteriaceae bacterium (strain FGI 57): 4 reactions and 1 gene.
The model assigns no subsystems; reactions are grouped by the KEGG pathway of their KEGG reaction, so a group may be only a fragment of its pathway. Arrows are two-way because the pipeline did not curate directions.

1. Plasmanylcholine 2-acylhydrolase, EC 3.1.1.4
   1-alkyl-sn-glycero-3-phosphocholine + fatty acid anion <-> 2-acyl-1-alkyl-sn-glycero-3-phosphocholine + H2O  (intracellular)
   Genes: D782_4333

2. Acyl-CoA:1-alkyl-sn-glycero-3-phosphocholine O-acyltransferase, EC 2.3.1.23, 2.3.1.63
   1-alkyl-sn-glycero-3-phosphocholine + acyl-CoA <-> CoA + 2-acyl-1-alkyl-sn-glycero-3-phosphocholine  (intracellular)
   Genes: D782_4333

3. Plasmenylethanolamine 2-acylhydrolase, EC 3.1.1.4
   1-(alk-1-enyl)-sn-glycero-3-phosphoethanolamine + fatty acid anion <-> 1-(alk-1-enyl)-2-acyl-sn-glycero-3-phosphoethanolamine + H2O  (intracellular)
   Genes: D782_4333

4. Acyl-CoA:1-alkenylglycerophosphoethanolamine O-acyltransferase, EC 2.3.1.121
   CoA + 1-(alk-1-enyl)-2-acyl-sn-glycero-3-phosphoethanolamine <-> acyl-CoA + 1-(alk-1-enyl)-sn-glycero-3-phosphoethanolamine  (intracellular)
   Genes: D782_4333

Subsystem: Ether lipid metabolism